A KEGG organism pathway
Organism: Leptolyngbya sp. 15MV (Prokaryotes > Bacteria > Cyanobacteriota > Leptolyngbya)
Projected from a reference pathway through KEGG orthologs, so not all of it need apply to this organism.
Only part of this genome's gene assignments is listed here.

Reactions:
L-Tyrosine <=> 3-(4-Hydroxyphenyl)pyruvate. L-Tyrosine + 2-Oxoglutarate <=> 3-(4-Hydroxyphenyl)pyruvate + L-Glutamate (R00734, EC 2.6.1.57, 2.6.1.9). Catalysed by histidinol-phosphate aminotransferase: hisC (J4558_12685); aromatic-amino-acid transaminase: J4558_17540.
Prephenate => 3-(4-Hydroxyphenyl)pyruvate. Prephenate + NAD+ <=> 3-(4-Hydroxyphenyl)pyruvate + CO2 + NADH + H+ (R01728, EC 1.3.1.12). Catalysed by cyclohexadieny/prephenate dehydrogenase: J4558_16295.

Name of this pathway: Novobiocin biosynthesis - Leptolyngbya sp. 15MV
KEGG pathway lepv00401
Class: Metabolism > Biosynthesis of other secondary metabolites
